Bacterial chemotaxis - Burkholderia gladioli BSR3
KEGG pathway bgd02030
Organism: Burkholderia gladioli BSR3 (Prokaryotes > Bacteria > Betaproteobacteria > Burkholderia)
The steps and any description are KEGG's general ones. This genome's genes are matched to them by orthology.
Only part of this genome's gene assignments is listed here.
Class: Cellular Processes > Cell motility

Chemotaxis is the process by which cells sense chemical gradients in their environment and then move towards more favorable conditions. In chemotaxis, events at the receptors control autophosphorylation of the CheA histidine kinase, and the phosphohistidine is the substrate for the response regulator CheY, which catalyzes the transfer of the phosphoryl group to a conserved aspartate. The resulting CheY-P can interact with the switch mechanism in the motor. This interaction causes a change in behavior, such as in direction or speed of rotation of flagella.

## Interactions and regulation (reference wiring, genes placed by orthology)
- bgla_1g02030 [cheD] activates bgla_1g26360 [mcp]/bgla_1p1080 [mcp]/bgla_2g07760 [mcp].
- bgla_2g26280 [cheB] activates and inhibits bgla_1g26360 [mcp]/bgla_1p1080 [mcp]/bgla_2g07760 [mcp] by demethylation.
- The complex of bgla_1g00270 [fliN] + bgla_1g37700 [fliG] acts indirectly on the complex of bgla_1g01930 [motA]/bgla_2g19430 [motA] + bgla_1g01940 [motB]/bgla_2g19440 [motB].
- D-Ribose activates bgla_1g13920 [rbsB] group (bgla_1g13920 [rbsB], bgla_1g19070 [rbsB], bgla_2g01020 [rbsB], bgla_2g08330 [rbsB], bgla_2g19030 [rbsB], bgla_2g25080 [rbsB], bgla_2g27410 [rbsB]).
- Dipeptide activates bgla_1g36150 [dppA]/bgla_1g37520 [dppA]/bgla_2g06830 [dppA].

## Genes
- bgla_1g37700: Flagellar motor switch protein FliG [K02410]
- bgla_1g00270: Flagellar motor switch protein FliN [K02417]
- bgla_1g01930: MotA [K02556]
- bgla_2g19430: Flagellar motor component-like protein [K02556]
- bgla_1g01940: MotB [K02557]
- bgla_2g19440: OmpA/MotB [K02557]
- bgla_1g26360: methyl-accepting chemotaxis sensory transducer with Cache sensor [K03406]
- bgla_1p1080: Methyl-accepting chemotaxis sensory transducer [K03406]
- bgla_2g07760: Methyl-accepting chemotaxis sensory transducer [K03406]
- bgla_1g02030: CheD [K03411; EC 3.5.1.44]
- bgla_2g26280: CheB methylesterase [K03412; EC 3.1.1.61, 3.5.1.44]
- bgla_1g13920: putative simple sugar transport system substrate-binding protein [K10439]
- bgla_1g19070: Periplasmic binding protein/LacI transcriptional regulator [K10439]
- bgla_2g01020: periplasmic binding protein/LacI transcriptional regulator [K10439]
- bgla_2g08330: ABC-type sugar transport system periplasmic component [K10439]
- bgla_2g19030: ribose ABC transporter, periplasmic ribose-binding protein [K10439]
- bgla_2g25080: periplasmic binding protein/LacI transcriptional regulator [K10439]
- bgla_2g27410: Putative carbohydrate ABC transporter, periplasmic sugar-binding protein [K10439]
- bgla_1g36150: Peptide ABC transporter, periplasmic peptide-binding protein [K12368]
- bgla_1g37520: ABC oligopeptide transporter, periplasmic ligand binding protein [K12368]
- bgla_2g06830: Extracellular solute-binding protein, family 5 [K12368]
